Mevalonate Branch of Isoprenoid Biosynthesis in Thermoanaerobacter sp. X514
Subsystem of Thermoanaerobacter sp. X514 SEED model (ModelSEED/ProjectNotebooks), a genome-scale metabolic model of Thermoanaerobacter sp. X514. It holds 10 reactions and 8 genes.

reaction | equation | compartment | EC | gene rule | PMID
rxn03909: 1-Deoxy-D-xylulose-5-phosphate pyruvate-lyase (carboxylating) | Pyruvate + H+ + Glyceraldehyde3-phosphate => CO2 + 1-deoxy-D-xylulose5-phosphate | cytosol | 2.2.1.7 | peg.1503 | -
rxn03958: 1-Deoxy-D-xylulose-5-phosphate isomeroreductase | NADP + 2-C-methyl-D-erythritol4-phosphate <=> NADPH + H+ + 1-deoxy-D-xylulose5-phosphate | cytosol | 1.1.1.267 | peg.1616 | -
rxn04113: isopentenyl-diphosphate:NAD(P)+ oxidoreductase | NADPH + H+ + 1-Hydroxy-2-methyl-2-butenyl 4-diphosphate => H2O + NADP + Isopentenyldiphosphate | cytosol | 1.17.1.2 | peg.1568 | -
rxn00830: Isopentenyl-diphosphate delta3-delta2-isomerase | Isopentenyldiphosphate <=> DMAPP | cytosol | 5.3.3.2 | peg.1404 | -
rxn04308: di-trans,poly-cis-Decaprenyl-diphosphate:isopentenyl-diphosphate | 7 Isopentenyldiphosphate + trans,trans,cis-Geranylgeranyl diphosphate => 7 PPi + Bactoprenyl diphosphate | cytosol | 2.5.1.31 | peg.1618 | -
rxn03843: Farnesyl diphosphate:Isopentenyl diphosphate farnesyl transferase | Isopentenyldiphosphate + Farnesyldiphosphate => PPi + trans,trans,cis-Geranylgeranyl diphosphate | cytosol | 2.5.1.- | peg.1618 | -
rxn04996: dimethyallyl diphosphate:NADP+ oxidoreductase | NADPH + H+ + 1-Hydroxy-2-methyl-2-butenyl 4-diphosphate => H2O + NADP + DMAPP | cytosol | 1.17.1.2 | peg.1568 | -
rxn03907: CTP: 2-C-Methyl-D-erythritol 4-phosphate cytidylyltransferase | CTP + 2-C-methyl-D-erythritol4-phosphate <=> PPi + 4--cytidine5-diphospho-2-C-methyl-D-erythritol | cytosol | 2.7.7.60 | peg.818 | -
rxn03908: ATP: 4-(Cytidine 5'-diphospho)-2-C-methyl-D-erythritol | ATP + 4--cytidine5-diphospho-2-C-methyl-D-erythritol <=> ADP + 2-phospho-4--cytidine5-diphospho-2-C-methyl-D-erythritol | cytosol | 2.7.1.148 | peg.583 | -
rxn03910: 2-Phospho-4-(cytidine 5'-diphospho)-2-C-methyl-D-erythritol | 2-phospho-4--cytidine5-diphospho-2-C-methyl-D-erythritol <=> CMP + 2-C-methyl-D-erythritol2-4-cyclodiphosphate | cytosol | 4.6.1.12 | peg.820 | -

Genes: peg.820, peg.583, peg.1404, peg.1618, peg.1503, peg.1568, peg.1616, peg.818